C4 photosynthetic carbon assimilation cycle, NADP-ME type in Escherichia coli str. K-12 substr. MG1655
Subsystem of iML1515_trimmed_glc (PhysiCelldFBA/dfba_sbml_models), a genome-scale metabolic model of Escherichia coli str. K-12 substr. MG1655. It holds 2 reactions.
The model file names no subsystems; reactions are grouped by the subsystem or pathway that their identifiers have in BiGG, VMH, KEGG or MetaCyc, so a group may be only a fragment of its pathway.

Boundary reactions, extracellular space, leaves the system: Pyruvate; L-Malate.